One subsystem of UTI89 (PaulineGHG/aucomana), a genome-scale metabolic model of an organism or community that the file does not name: 3 reactions and 5 genes.

- H+ + ATP + sulfate <=> adenosine 5'-phosphosulfate + diphosphate in the cytosol. sulfate adenylyltransferase, encoded by (UTI89_C3123) or (UTI89_C3122).
- adenosine 5'-phosphosulfate + ATP => H+ + 3'-phosphoadenylyl-sulfate + ADP in the cytosol. adenylylsulfate kinase, encoded by (UTI89_C3122) or (UTI89_C3121).
- 3'-phosphoadenylyl-sulfate + a reduced thioredoxin => adenosine 3',5'-bisphosphate + an oxidized thioredoxin + sulfite + 2 H+ in the cytosol. hypothetical protein YbdN, encoded by (UTI89_C3126) or (UTI89_C2238).

Genes: UTI89_C3126, UTI89_C2238, UTI89_C3122, UTI89_C3121, UTI89_C3123

Subsystem: PWY1ZNC-1